One subsystem of 2702.422 (emmamglass/bacterialvaginosis_interactions), a genome-scale metabolic model of Gardnerella vaginalis: 4 reactions and 3 genes.
The model file names no subsystems; reactions are grouped by the subsystem or pathway that their identifiers have in BiGG, VMH, KEGG or MetaCyc, so a group may be only a fragment of its pathway.
The model names genes by KEGG entries, such as gvh:HMPREF9231_1208. These are probably homologs, not this organism's own genes.

1. ATP:riboflavin 5'-phosphotransferase, EC 2.7.1.26
   Riboflavin + ATP ⇌ FMN + ADP  (cytosol)
   Genes: gvh:HMPREF9231_1208 or sbr:SY1_23010

2. ATP:FMN adenylyltransferase, EC 2.7.7.2
   ATP + FMN → FAD + PPi  (cytosol)
   Genes: gvh:HMPREF9231_1208 or sbr:SY1_23010

3. 5-amino-6-(5-phosphoribitylamino)uracil phosphatase, EC 3.1.3.-, 3.1.3.104
   5-Amino-6--5-phosphoribitylaminouracil + H2O → 4--1-D-Ribitylamino-5-aminouracil + Phosphate  (cytosol)
   Genes: clt:CM240_0372

4. FAD nucleotidohydrolase, EC 3.6.1.18, 3.6.1.9
   FAD + H2O → FMN + AMP + 2 H+  (cytosol)

Subsystem: Riboflavin metabolism